Pantothenate and CoA biosynthesis in an organism or community that the file does not name
Subsystem of bin38_SPAdes_re-assembly_contigs.fa_assembly.RAST.mdl (vicru93/Community-scale-metabolic-modelling-in-AD), a genome-scale metabolic model of an organism or community that the file does not name. It holds 5 reactions and 11 genes.
The model file names no subsystems; reactions are grouped by the subsystem or pathway that their identifiers have in BiGG, VMH, KEGG or MetaCyc, so a group may be only a fragment of its pathway.

reaction | equation | compartment | EC | gene rule | PMID
rxn06023_c0: CoA:apo-[acyl-carrier-protein] pantetheinephosphotransferase | CoA + apo-ACP <=> Adenosine 3-5-bisphosphate + ACP | cytosol | 2.7.8.7, 2.7.8.- | bin38_SPAdes_re-assembly_contigs.fa_assembly.RAST.CDS.794_mRNA and bin38_SPAdes_re-assembly_contigs.fa_assembly.RAST.CDS.794 | -
rxn01790_c0: (R)-Pantoate:NADP+ 2-oxidoreductase | NADP + Pantoate <=> NADPH + H+ + 2-Dehydropantoate | cytosol | 1.1.1.169 | bin38_SPAdes_re-assembly_contigs.fa_assembly.RAST.CDS.699_mRNA and bin38_SPAdes_re-assembly_contigs.fa_assembly.RAST.CDS.706 and bin38_SPAdes_re-assembly_contigs.fa_assembly.RAST.CDS.706_mRNA and bin38_SPAdes_re-assembly_contigs.fa_assembly.RAST.CDS.699 | -
rxn00912_c0: 5,10-Methylenetetrahydrofolate:3-methyl-2-oxobutanoate hydroxymethyltransferase | H2O + 3-Methyl-2-oxobutanoate + 5-10-Methylenetetrahydrofolate <=> Tetrahydrofolate + 2-Dehydropantoate | cytosol | 2.1.2.11 | bin38_SPAdes_re-assembly_contigs.fa_assembly.RAST.CDS.1123_mRNA and bin38_SPAdes_re-assembly_contigs.fa_assembly.RAST.CDS.1123 | -
rxn02186_c0: 2,3-Dihydroxy-3-methylbutanoate:NADP+ oxidoreductase (isomerizing) | NADPH + H+ + ALCTT <=> NADP + 2,3-Dihydroxy-isovalerate | cytosol | 1.1.1.86 | bin38_SPAdes_re-assembly_contigs.fa_assembly.RAST.CDS.168 | -
rxn00898_c0: 2,3-Dihydroxy-3-methylbutanoate hydro-lyase | 2,3-Dihydroxy-isovalerate => H2O + 3-Methyl-2-oxobutanoate | cytosol | 4.2.1.9 | bin38_SPAdes_re-assembly_contigs.fa_assembly.RAST.CDS.967 and bin38_SPAdes_re-assembly_contigs.fa_assembly.RAST.CDS.967_mRNA | -

Genes: bin38_SPAdes_re-assembly_contigs.fa_assembly.RAST.CDS.967, bin38_SPAdes_re-assembly_contigs.fa_assembly.RAST.CDS.967_mRNA, bin38_SPAdes_re-assembly_contigs.fa_assembly.RAST.CDS.794_mRNA, bin38_SPAdes_re-assembly_contigs.fa_assembly.RAST.CDS.794, bin38_SPAdes_re-assembly_contigs.fa_assembly.RAST.CDS.699_mRNA, bin38_SPAdes_re-assembly_contigs.fa_assembly.RAST.CDS.706, bin38_SPAdes_re-assembly_contigs.fa_assembly.RAST.CDS.706_mRNA, bin38_SPAdes_re-assembly_contigs.fa_assembly.RAST.CDS.699, bin38_SPAdes_re-assembly_contigs.fa_assembly.RAST.CDS.1123_mRNA, bin38_SPAdes_re-assembly_contigs.fa_assembly.RAST.CDS.1123, bin38_SPAdes_re-assembly_contigs.fa_assembly.RAST.CDS.168